One subsystem of AGORA2 Streptococcus pneumoniae GA19101, a genome-scale metabolic model of Streptococcus pneumoniae GA19101, version 2.01: 9 reactions and 8 genes.

reaction | equation | compartment | EC | gene rule | PMID
acyl-carrier protein synthase | apoprotein + CoA => acyl carrier protein + H+ + adenosine 3,5-bismonophosphate(4-) | cytosol | 2.7.8.7 | CN56_RS11020 | -
2 dehydropantoate 2 reductase | 2-Dehydropantoate + H+ + NADPH <=> NADP+ + (R)-Pantoate | cytosol | 1.1.1.169 | CN56_RS05210 | -
Pantothenate Kinase | ATP + (R)-Pantothenate => D-4-Phosphopantothenate + ADP + H+ | cytosol | 2.7.1.33 | 760798.3.742_7.peg | -
Phosphopantothenate-Cysteine Ligase | D-4-Phosphopantothenate + ATP + L-cysteine => N-((R)-4-Phosphopantothenoyl)-L-cysteine + AMP + H+ + Diphosphate | cytosol | 6.3.2.-, 6.3.2.5 | CN56_RS08995 | -
Phosphopantothenoylcysteine Decarboxylase | N-((R)-4-Phosphopantothenoyl)-L-cysteine + H+ => CO2 + Pantetheine 4-phosphate | cytosol | 4.1.1.36 | 760798.3.1192.peg | -
Phosphopantetheine Adenylyltransferase (Ec 2.7.7.3) | ATP + H+ + Pantetheine 4-phosphate => Dephospho-CoA + Diphosphate | cytosol | - | 760798.3.1861_15.peg | -
Dephospho Coenzyme A Kinase | ATP + Dephospho-CoA => ADP + CoA + H+ | cytosol | 2.7.1.24 | 760798.3.872_12.peg | -
ATP:Pantothenate 4-Phosphotransferase | ATP + pantetheine <=> ADP + H+ + Pantetheine 4-phosphate | cytosol | 2.7.1.33 | 760798.3.742_7.peg | -
(R)-4-Phosphopantothenate:L-Cysteine Ligase Ec:6.3.2.5 | D-4-Phosphopantothenate + CTP + L-cysteine => N-((R)-4-Phosphopantothenoyl)-L-cysteine + CMP + H+ + Diphosphate | cytosol | 6.3.2.5 | 760798.3.1191.peg | -

Subsystem: CoA synthesis